# Glycerolipid metabolism - Arthrobacter sp. YC-RL1
KEGG pathway ary00561
Organism: Arthrobacter sp. YC-RL1 (Prokaryotes > Bacteria > Actinomycetota > Arthrobacter)
The steps and any description are KEGG's general ones. This genome's genes are matched to them by orthology.
Class: Metabolism > Lipid metabolism

Reactions:
* 1-Acyl-sn-glycerol 3-phosphate => Phosphatidate. Phosphatidate + CoA <=> 1-Acyl-sn-glycerol 3-phosphate + Acyl-CoA (R02241, EC 2.3.1.51). Catalysed by 1-acyl-sn-glycerol-3-phosphate acyltransferase: ATC04_08175, ATC04_12185.
* sn-Glycerol 3-phosphate => Glycerol. sn-Glycerol 3-phosphate + H2O <=> Glycerol + Orthophosphate (R00841, EC 3.1.3.21). Catalysed by glycerol-1-phosphatase: ATC04_12405.
* Glycerol => sn-Glycerol 3-phosphate. ATP + Glycerol <=> ADP + sn-Glycerol 3-phosphate (R00847, EC 2.7.1.30). Catalysed by glycerol kinase: glpK (ATC04_09350).
* 1,2-Diacyl-sn-glycerol => Phosphatidate. ATP + 1,2-Diacyl-sn-glycerol <=> ADP + Phosphatidate (R02240, EC 2.7.1.107). Catalysed by diacylglycerol kinase (ATP): ATC04_00315, ATC04_07105.
* 1,2-Diacyl-sn-glycerol => 1,2-Diacyl-3-alpha-D-glucosyl-sn-glycerol. UDP-glucose + 1,2-Diacyl-sn-glycerol <=> UDP + 1,2-Diacyl-3-alpha-D-glucosyl-sn-glycerol (R10850, EC 2.4.1.337). Catalysed by 1,2-diacylglycerol 3-alpha-glucosyltransferase: ATC04_13375.
* D-Glyceraldehyde <=> D-Glycerate. D-Glyceraldehyde + NAD+ + H2O <=> D-Glycerate + NADH + H+ (R01752, EC 1.2.1.3). Catalysed by aldehyde dehydrogenase (NAD+): ATC04_00365, ATC04_02110, ATC04_02535.
* D-Glycerate => 2-Phospho-D-glycerate. D-Glycerate + ATP <=> 2-Phospho-D-glycerate + ADP (R08572, EC 2.7.1.165). Catalysed by glycerate 2-kinase: ATC04_01815.
